bin78.mdl (vicru93/Community-scale-metabolic-modelling-in-AD): Nicotinate and nicotinamide metabolism
Organism: an organism or community that the file does not name
14 reactions and 19 genes.
The model file names no subsystems; reactions are grouped by the subsystem or pathway that their identifiers have in BiGG, VMH, KEGG or MetaCyc, so a group may be only a fragment of its pathway.

- H2O + Nicotinamide ribonucleotide => Phosphate + N-Ribosylnicotinamide in the cytosol. Nicotinamide ribonucleotide phosphohydrolase (EC 3.1.3.5), encoded by bin78.fa_assembly.RAST.CDS.977_mRNA and bin78.fa_assembly.RAST.CDS.977.
- Phosphate + N-Ribosylnicotinamide <=> H+ + Nicotinamide + Ribose 1-phosphate in the cytosol. N-Ribosylnicotinamide:orthophosphate ribosyltransferase (EC 2.4.2.1), encoded by bin78.fa_assembly.RAST.CDS.1424 and bin78.fa_assembly.RAST.CDS.1424_mRNA.
- Phosphate + Nicotinate D-ribonucleoside <=> H+ + Niacin + Ribose 1-phosphate in the cytosol. Nicotinate D-ribonucleoside:orthophosphate ribosyltransferase (EC 2.4.2.1), encoded by bin78.fa_assembly.RAST.CDS.1424 and bin78.fa_assembly.RAST.CDS.1424_mRNA.
- PRPP + Niacin => PPi + Nicotinate ribonucleotide in the cytosol. Nicotinate D-ribonucleotide:diphosphate phosphoribosyltransferase (EC 2.4.2.11), no gene assigned.
- H2O + Nicotinate ribonucleotide => Phosphate + Nicotinate D-ribonucleoside in the cytosol. Nicotinate D-ribonucleotide phosphohydrolase (EC 3.1.3.5), encoded by bin78.fa_assembly.RAST.CDS.977_mRNA and bin78.fa_assembly.RAST.CDS.977.
- H2O + Nicotinamide ribonucleotide <=> NH3 + Nicotinate ribonucleotide in the cytosol. Nicotinamide-D-ribonucleotide amidohydrolase (EC 3.5.1.42), encoded by bin78.fa_assembly.RAST.CDS.1796.
- ATP + Nicotinate ribonucleotide <=> PPi + Deamido-NAD in the cytosol. ATP:nicotinamide-nucleotide adenylyltransferase (EC 2.7.7.18, 2.7.7.1), encoded by bin78.fa_assembly.RAST.CDS.281 and bin78.fa_assembly.RAST.CDS.281_mRNA.
- ATP + NH3 + Deamido-NAD => NAD + PPi + AMP + 2 H+ in the cytosol. deamido-NAD+:ammonia ligase (AMP-forming) (EC 6.3.5.1, 6.3.1.5), encoded by bin78.fa_assembly.RAST.CDS.705 and bin78.fa_assembly.RAST.CDS.705_mRNA.
- ATP + Nicotinamide ribonucleotide => NAD + PPi in the cytosol. ATP:nicotinamide-nucleotide adenylyltransferase (EC 2.7.7.18, 2.7.7.1), encoded by bin78.fa_assembly.RAST.CDS.281 and bin78.fa_assembly.RAST.CDS.281_mRNA.
- ATP + NAD <=> NADP + ADP + H+ in the cytosol. ATP:NAD+ 2'-phosphotransferase (EC 2.7.1.23), encoded by bin78.fa_assembly.RAST.CDS.865 and bin78.fa_assembly.RAST.CDS.865_mRNA.
- O2 + L-Aspartate => H2O2 + H+ + Iminoaspartate in the cytosol. L-aspartate:oxygen oxidoreductase (EC 1.4.3.16), encoded by bin78.fa_assembly.RAST.CDS.1506 and bin78.fa_assembly.RAST.CDS.1506_mRNA.
- Glycerone-phosphate + Iminoaspartate => 2 H2O + Phosphate + Quinolinate in the cytosol. glycerone phosphate:iminosuccinate alkyltransferase (cyclizing) (EC 2.5.1.72), encoded by bin78.fa_assembly.RAST.CDS.28 and bin78.fa_assembly.RAST.CDS.28_mRNA.
- H+ + PRPP + Quinolinate => CO2 + PPi + Nicotinate ribonucleotide in the cytosol. Nicotinate-nucleotide:pyrophosphate phosphoribosyltransferase (carboxylating) (EC 2.4.2.19), encoded by bin78.fa_assembly.RAST.CDS.1714_mRNA and bin78.fa_assembly.RAST.CDS.1891_mRNA and bin78.fa_assembly.RAST.CDS.1891 and bin78.fa_assembly.RAST.CDS.1714.
- NAD + L-Aspartate => NADH + 2 H+ + Iminoaspartate in the cytosol. L-aspartate:NAD+ oxidoreductase (deaminating) (EC 1.4.1.21), no gene assigned.